One subsystem of AGORA 1.03 Dyadobacter fermentans DSM 18053, a genome-scale metabolic model of Dyadobacter fermentans DSM 18053: 6 reactions and 14 genes.

1. Adenosine phosphosulfate reductase (Menaquinol)
   Menaquinol 8 + Phosphoadenosine phosphosulfate => 2 H+ + Menaquinone 8 + adenosine 3,5-bismonophosphate(4-) + Sulfite  (cytosol)
   Genes: 471854.4.peg.5445

2. Sulfite reductase (ferredoxin)
   3 Oxidized ferredoxin + 3 H2O + Hydrogen sulfide <=> 3 Reduced ferredoxin + 2 H+ + Sulfite  (cytosol)
   Genes: g.1690.peg.1105

3. Thiosulfate thiol sulfurtransferase
   2 Reduced glutathione + thiosulfate(2-) <=> Oxidized glutathione + Hydrogen sulfide + Sulfite  (cytosol)
   Genes: g.1690.peg.3063 or g.1690.peg.2065 or g.1690.peg.1499 or g.1690.peg.4596

4. Sulfate adenyltransferase, EC 2.7.7.4
   ATP + GTP + H2O + sulfate => 5-adenylyl sulfate(2-) + GDP + phosphate + Diphosphate  (cytosol)
   Genes: 471854.4.peg.5443 or 471854.4.peg.5444

5. AMP,sulfite:thioredoxin-disulfide oxidoreductase(adenosine-5-phosphosulfate-forming)
   H2O + Phosphoadenosine phosphosulfate + Reduced thioredoxin => AMP + 2 H+ + phosphate + Sulfite + Oxidized thioredoxin  (cytosol)
   Genes: g.1690.peg.1685 and g.1690.peg.1685

6. Thioredoxin reductase (EC 1.8.1.9)
   H+ + NADPH + Oxidized thioredoxin <=> NADP+ + Reduced thioredoxin  (cytosol)
   Genes: g.1690.peg.3579 or g.1690.peg.3789 or g.1690.peg.2621 or g.1690.peg.5630 or g.1690.peg.3243

Genes: 471854.4.peg.5445, g.1690.peg.1105, g.1690.peg.1685, 471854.4.peg.5443, 471854.4.peg.5444, g.1690.peg.3579, g.1690.peg.3789, g.1690.peg.2621, g.1690.peg.5630, g.1690.peg.3243, g.1690.peg.3063, g.1690.peg.2065, g.1690.peg.1499, g.1690.peg.4596

Subsystem: Sulfur metabolism